Pathway: Monobactam biosynthesis - Clostridium sp. OS1-26
KEGG pathway cloo00261
Organism: Clostridium sp. OS1-26 (Prokaryotes > Bacteria > Clostridia > Clostridium)
Derived from the reference map by orthology, which does not show that the pathway is active here.
Only part of this genome's gene assignments is listed here.
Class: Metabolism > Biosynthesis of other secondary metabolites

Reactions
  Sulfate => Adenylyl sulfate. ATP + Sulfate <=> Diphosphate + Adenylyl sulfate (R00529, EC 2.7.7.4). Catalysed by sulfate adenylyltransferase subunit 1: RCG18_09135; sulfate adenylyltransferase subunit 2: cysD (RCG18_20890).
  Pyruvate + L-Aspartate 4-semialdehyde => (2S,4S)-4-Hydroxy-2,3,4,5-tetrahydrodipicolinate. L-Aspartate 4-semialdehyde + Pyruvate <=> (2S,4S)-4-Hydroxy-2,3,4,5-tetrahydrodipicolinate + H2O (R10147, EC 4.3.3.7). Catalysed by 4-hydroxy-tetrahydrodipicolinate synthase: dapA (RCG18_03770).
  (2S,4S)-4-Hydroxy-2,3,4,5-tetrahydrodipicolinate => 2,3,4,5-Tetrahydrodipicolinate. 2,3,4,5-Tetrahydrodipicolinate + NAD+ + H2O <=> (2S,4S)-4-Hydroxy-2,3,4,5-tetrahydrodipicolinate + NADH + H+ (R04198, EC 1.17.1.8). Catalysed by 4-hydroxy-tetrahydrodipicolinate reductase: dapB (RCG18_03775), dapB (RCG18_23395).
  (2S,4S)-4-Hydroxy-2,3,4,5-tetrahydrodipicolinate => 2,3,4,5-Tetrahydrodipicolinate. 2,3,4,5-Tetrahydrodipicolinate + NADP+ + H2O <=> (2S,4S)-4-Hydroxy-2,3,4,5-tetrahydrodipicolinate + NADPH + H+ (R04199, EC 1.17.1.8). Catalysed by 4-hydroxy-tetrahydrodipicolinate reductase: dapB.
